ecoli (jotech/gapseq): 5,6-dimethylbenzimidazole biosynthesis I (aerobic)
Organism: an organism or community that the file does not name
3 reactions and 4 genes.

1. ATP:riboflavin 5'-phosphotransferase (rxn00392_c0), EC 2.7.1.26
   Riboflavin + ATP => H+ + ADP + FMN  (cytosol)
   Genes: NP_414566.1
   KEGG R00549; MetaNetX MNXR103429

2. FMNH2:NAD+ oxidoreductase (rxn03974_c0), EC 1.5.1.39
   2 H+ + NADH + FMN => NAD + FMNH2  (cytosol)
   Genes: NP_415372.1 or NP_415457.1 or NP_418286.1
   KEGG R05705; MetaNetX MNXR99607

3. FMNH2:NADP+ oxidoreductase (rxn03975_c0), EC 1.5.1.39
   2 H+ + NADPH + FMN => NADP + FMNH2  (cytosol)
   Genes: NP_415372.1 or NP_415457.1 or NP_418286.1
   KEGG R05706; MetaNetX MNXR99597